One subsystem of AGORA2 Streptococcus equi subsp equi 4047, a genome-scale metabolic model of Streptococcus equi subsp equi 4047, version 2.01: 5 reactions and 5 genes.

- 4 Fe2+ + 4 H+ + O2 => 4 Fe3+ + 2 H2O in the cytosol. Ferroxidase (EC 1.16.3.1), encoded by g.26915.CDS.476. MetaNetX MNXR2250.
- ATP + GTP => AMP + Guanosine 3-diphosphate 5-triphosphate + H+ in the cytosol. GTP diphosphokinase (EC 2.7.6.5), encoded by ((g.26915.CDS.2270)) or ((g.26915.CDS.1584)). MetaNetX MNXR69192.
- H2O + NMN => phosphate + N-Ribosylnicotinamide in the cytosol. 5-Nucleotidase (dTMP) (EC 3.1.3.35, 3.1.3.5, 3.1.3.89), encoded by g.26915.CDS.1371. MetaNetX MNXR15016.
- ATP + Riboflavin => ADP + FMN + H+ in the cytosol. Riboflavin Kinase (EC 2.7.1.26), encoded by 553482.3.1057_17_19.peg. KEGG R00549; MetaNetX MNXR103429.
- ATP + FMN + H+ => FAD + Diphosphate in the cytosol. FMN Adenylyltransferase (EC 2.7.7.2), encoded by 553482.3.1057_17_19.peg. Rhea 17240; KEGG R00161; MetaNetX MNXR95501.

Genes: g.26915.CDS.476, 553482.3.1057_17_19.peg, g.26915.CDS.2270, g.26915.CDS.1584, g.26915.CDS.1371

Subsystem: Vitamin B2 metabolism